# Lysine biosynthesis - Sphingomonas sp. AAP5
KEGG pathway saap00300
Organism: Sphingomonas sp. AAP5 (Prokaryotes > Bacteria > Alphaproteobacteria > Sphingomonas)
Derived from the reference map by orthology, which does not show that the pathway is active here.
Class: Metabolism > Amino acid metabolism

## Lysine biosynthesis, succinyl-DAP pathway, aspartate => lysine (module M00016, complete in this genome)
(1) L-Aspartate => 4-Phospho-L-aspartate. ATP + L-Aspartate <=> ADP + 4-Phospho-L-aspartate (R00480, EC 2.7.2.4). Catalysed by aspartate kinase: E2E30_16945.
(2) 4-Phospho-L-aspartate => L-Aspartate 4-semialdehyde. L-Aspartate 4-semialdehyde + Orthophosphate + NADP+ <=> 4-Phospho-L-aspartate + NADPH + H+ (R02291, EC 1.2.1.11). Catalysed by aspartate-semialdehyde dehydrogenase: E2E30_04045.
(3) L-Aspartate 4-semialdehyde => (2S,4S)-4-Hydroxy-2,3,4,5-tetrahydrodipicolinate. L-Aspartate 4-semialdehyde + Pyruvate <=> (2S,4S)-4-Hydroxy-2,3,4,5-tetrahydrodipicolinate + H2O (R10147, EC 4.3.3.7). Catalysed by 4-hydroxy-tetrahydrodipicolinate synthase: E2E30_07100.
(4) (2S,4S)-4-Hydroxy-2,3,4,5-tetrahydrodipicolinate => 2,3,4,5-Tetrahydrodipicolinate. 2,3,4,5-Tetrahydrodipicolinate + NAD+ + H2O <=> (2S,4S)-4-Hydroxy-2,3,4,5-tetrahydrodipicolinate + NADH + H+ (R04198, EC 1.17.1.8). Catalysed by 4-hydroxy-tetrahydrodipicolinate reductase: E2E30_12690. Alternatively: 2,3,4,5-Tetrahydrodipicolinate + NADP+ + H2O <=> (2S,4S)-4-Hydroxy-2,3,4,5-tetrahydrodipicolinate + NADPH + H+ (R04199, EC 1.17.1.8). Catalysed by 4-hydroxy-tetrahydrodipicolinate reductase: E2E30_12690.
(5) 2,3,4,5-Tetrahydrodipicolinate => N-Succinyl-2-L-amino-6-oxoheptanedioate. Succinyl-CoA + 2,3,4,5-Tetrahydrodipicolinate + H2O <=> CoA + N-Succinyl-2-L-amino-6-oxoheptanedioate (R04365, EC 2.3.1.117). Catalysed by 2,3,4,5-tetrahydropyridine-2,6-dicarboxylate N-succinyltransferase: dapD (E2E30_01425).
(6) N-Succinyl-2-L-amino-6-oxoheptanedioate <=> N-Succinyl-LL-2,6-diaminoheptanedioate. N-Succinyl-LL-2,6-diaminoheptanedioate + 2-Oxoglutarate <=> N-Succinyl-2-L-amino-6-oxoheptanedioate + L-Glutamate (R04475, EC 2.6.1.17). Catalysed by acetylornithine/N-succinyldiaminopimelate aminotransferase: E2E30_11000; N-succinyldiaminopimelate aminotransferase: E2E30_02390.
(7) N-Succinyl-LL-2,6-diaminoheptanedioate => LL-2,6-Diaminoheptanedioate. N-Succinyl-LL-2,6-diaminoheptanedioate + H2O <=> Succinate + LL-2,6-Diaminoheptanedioate (R02734, EC 3.5.1.18). Catalysed by succinyl-diaminopimelate desuccinylase: dapE (E2E30_00985).
(8) LL-2,6-Diaminoheptanedioate <=> meso-2,6-Diaminoheptanedioate (R02735, EC 5.1.1.7). Catalysed by diaminopimelate epimerase: dapF (E2E30_17600).
(9) meso-2,6-Diaminoheptanedioate => L-Lysine. meso-2,6-Diaminoheptanedioate <=> L-Lysine + CO2 (R00451, EC 4.1.1.20). Catalysed by diaminopimelate decarboxylase: E2E30_03760, lysA (E2E30_14740).

## Further reactions
  meso-2,6-Diaminoheptanedioate => UDP-N-acetylmuramoyl-L-alanyl-gamma-D-glutamyl-meso-2,6-diaminopimelate. ATP + UDP-N-acetylmuramoyl-L-alanyl-D-glutamate + meso-2,6-Diaminoheptanedioate <=> ADP + Orthophosphate + UDP-N-acetylmuramoyl-L-alanyl-gamma-D-glutamyl-meso-2,6-diaminopimelate (R02788, EC 6.3.2.13). Catalysed by UDP-N-acetylmuramoyl-L-alanyl-D-glutamate--2,6-diaminopimelate ligase: E2E30_11760.
  UDP-N-acetylmuramoyl-L-alanyl-gamma-D-glutamyl-meso-2,6-diaminopimelate => UDP-N-acetylmuramoyl-L-alanyl-D-glutamyl-6-carboxy-L-lysyl-D-alanyl-D-alanine. ATP + UDP-N-acetylmuramoyl-L-alanyl-gamma-D-glutamyl-meso-2,6-diaminopimelate + D-Alanyl-D-alanine <=> ADP + Orthophosphate + UDP-N-acetylmuramoyl-L-alanyl-D-glutamyl-6-carboxy-L-lysyl-D-alanyl-D-alanine (R04617, EC 6.3.2.10). Catalysed by UDP-N-acetylmuramoyl-tripeptide--D-alanyl-D-alanine ligase: E2E30_11755.
  L-Homoserine <=> L-Aspartate 4-semialdehyde. L-Homoserine + NAD+ <=> L-Aspartate 4-semialdehyde + NADH + H+ (R01773, EC 1.1.1.3). Catalysed by homoserine dehydrogenase: E2E30_02945.
  L-Homoserine <=> L-Aspartate 4-semialdehyde. L-Homoserine + NADP+ <=> L-Aspartate 4-semialdehyde + NADPH + H+ (R01775, EC 1.1.1.3). Catalysed by homoserine dehydrogenase: E2E30_02945.

## Modules complete in this genome
  Lysine biosynthesis, succinyl-DAP pathway, aspartate => lysine (M00016)
